myb71 (jotech/gapseq): purine deoxyribonucleosides salvage
Organism: an organism or community that the file does not name
17 reactions and 5 genes.

1. ATP:2'-deoxy-5-hydroxymethylcytidine-5'-diphosphate phosphotransferase (rxn00107_c0), EC 2.7.4.6
   ATP + 2'-Deoxy-5-hydroxymethylcytidine-5'-diphosphate ⇌ ADP + 2'-Deoxy-5-hydroxymethylcytidine-5'-triphosphate  (cytosol)
   Genes: MYb71_1_760

2. ATP:5-hydroxymethyldeoxycytidylate phosphotransferase (rxn00108_c0), EC 2.7.4.12, 2.7.4.13, 2.7.4.9
   ADP + 2'-Deoxy-5-hydroxymethylcytidine-5'-diphosphate ⇌ H+ + ATP + 5-Hydroxymethyldeoxycytidylate  (cytosol)
   Genes: MYb71_1_1440

3. ATP:UDP phosphotransferase (rxn00117_c0), EC 2.7.4.6
   ATP + UDP ⇌ ADP + UTP  (cytosol)
   Genes: MYb71_1_760

4. ATP:GDP phosphotransferase (rxn00237_c0), EC 2.7.4.6
   ATP + GDP ⇌ ADP + GTP  (cytosol)
   Genes: MYb71_1_760

5. ATP:nucleoside-diphosphate phosphotransferase (rxn00238_c0), EC 2.7.4.6
   ATP + NDP ⇌ ADP + NTP  (cytosol)
   Genes: MYb71_1_760

6. ATP:CDP phosphotransferase (rxn00409_c0), EC 2.7.4.6
   ATP + CDP ⇌ ADP + CTP  (cytosol)
   Genes: MYb71_1_760

7. ATP:IDP phosphotransferase (rxn00515_c0), EC 2.7.4.6
   ATP + IDP ⇌ ADP + ITP  (cytosol)
   Genes: MYb71_1_760

8. ATP:dAMP phosphotransferase (rxn01127_c0), EC 2.7.4.3
   H+ + ATP + dAMP ⇌ ADP + dADP  (cytosol)
   Genes: MYb71_1_1539

9. ATP:dADP phosphotransferase (rxn00839_c0), EC 2.7.4.6
   ATP + dADP ⇌ ADP + dATP  (cytosol)
   Genes: MYb71_1_760

10. ATP:(d)GMP phosphotransferase (rxn01509_c0), EC 2.7.4.8
   H+ + ATP + dGMP ⇌ ADP + dGDP  (cytosol)
   Genes: MYb71_1_1440 or MYb71_1_512

11. ATP:dGDP phosphotransferase (rxn01353_c0), EC 2.7.4.6
   ATP + dGDP ⇌ ADP + dGTP  (cytosol)
   Genes: MYb71_1_760

12. ATP:dTMP phosphotransferase (rxn01513_c0), EC 2.7.4.12, 2.7.4.13, 2.7.4.9
   H+ + ATP + dTMP ⇌ ADP + dTDP  (cytosol)
   Genes: MYb71_1_1440

13. ATP:dTDP phosphotransferase (rxn01512_c0), EC 2.7.4.6
   ATP + dTDP ⇌ ADP + TTP  (cytosol)
   Genes: MYb71_1_760

14. ATP:dCDP phosphotransferase (rxn01673_c0), EC 2.7.4.6
   ATP + dCDP ⇌ ADP + dCTP  (cytosol)
   Genes: MYb71_1_760

15. ATP:dUDP phosphotransferase (rxn01678_c0), EC 2.7.4.6
   ATP + dUDP ⇌ ADP + dUTP  (cytosol)
   Genes: MYb71_1_760

16. ATP:dIDP phosphotransferase (rxn02517_c0), EC 2.7.4.6
   ATP + dIDP ⇌ ADP + dITP  (cytosol)
   Genes: MYb71_1_760

17. ATP:deoxynucleoside-phosphate phosphotransferase (rxn06630_c0), EC 2.7.4.25, 2.7.4.14, 2.7.4.13
   ATP + Deoxynucleoside phosphate ⇌ ADP + Deoxynucleoside diphosphate  (cytosol)
   Genes: MYb71_1_1440 or MYb71_1_26